NT5075 (franciscozorrilla/melanie_screen_GEMs): Reactions with no subsystem
Organism: an organism or community that the file does not name
24 reactions and 11 genes.

1. Alcohol dehydrogenase (propanol) (ALCD3), EC 1.1.1.202
   NAD+ + 1-Propanol ⇌ H+ + NADH + Propanal  (cytosol)
   Genes: NC_012778_1_387

2. Alcohol dehydrogenase (butanol) NADP depnedent (ALCD4y), EC 1.1.1, 1.1.1.-, 1.1.1.1
   NADP+ + Butanol → Butanal + H+ + NADPH  (cytosol)
   Genes: NC_012778_1_1885

3. Arsenate reductase (thioredoxin) (ASR2), EC 1.20.4.4
   Arsenate + Reduced thioredoxin → Arsenite + H2O + Oxidized thioredoxin  (cytosol)
   Genes: NC_012780_1_94

4. Flavodoxin reductase (NADPH) (FLDR), EC 1.19.1.1, 1.19.1.
   H+ + NADPH + Flavodoxin (oxidized) - obsolete → NADP+ + Flavodoxin (reduced) - obsolete  (cytosol)
   Genes: NC_012780_1_427

5. 3 hydroxyacyl CoA dehydrogenase  acetoacetyl CoA (HACD1_2)
   Acetoacetyl-CoA + H+ + NADH ⇌ NAD+ + S 3 Hydroxybutyryl CoA  (cytosol)
   Genes: NC_012778_1_1552

6. 3 hydroxyacyl CoA dehydratase  3 hydroxybutanoyl CoA (ECOAH1_2)
   S 3 Hydroxybutyryl CoA ⇌ Crotonoyl-CoA + H2O  (cytosol)

7. Acetohydroxy acid isomeroreductase (KARA1i), EC 1.1.1.86
   (S)-2-Acetolactate + H+ + NADPH → (R)-2,3-Dihydroxy-3-methylbutanoate + NADP+  (cytosol)
   Genes: NC_012778_1_1293

8. 3-ketoacyl-CoA thiolase (KAT4), EC 2.3.1.9
   3-Oxodecanoyl-CoA + CoA → Acetyl-CoA + Octanoyl-CoA (n-C8:0CoA)  (cytosol)

9. Pyruvate synthase (POR_2)
   CoA + Pyruvate + Ferredoxin (oxidized form 4:2) ⇌ Acetyl-CoA + CO2 + H+ + Ferredoxin (reduced form 4:2)  (cytosol)
   Genes: NC_012778_1_684

10. Ferredoxin : nadp reductase (FRNDPR2r_1)
   H+ + NADH + 2 NADP+ + Ferredoxin (reduced form 4:2) → NAD+ + 2 NADPH + Ferredoxin (oxidized form 4:2)  (cytosol)
   Genes: NC_012778_1_846

11. Oxygen Independent coproporphyrinogen-III oxidase (CPPPGOAN2_1)
   2 S-Adenosyl-L-methionine + Coproporphyrinogen III + 2 NADPH + 2 Ferredoxin (oxidized form 4:2) → 2 CO2 + 2 5'-Deoxyadenosine + 2 H+ + 2 L-Methionine + 2 NADP+ + Protoporphyrinogen IX + 2 Ferredoxin (reduced form 4:2)  (cytosol)
   Genes: NC_012778_1_681

12. Nitrogenase (NIT1b_1)
   16 ATP + 16 H2O + 4 Ferredoxin (reduced form 4:2) + Nitrogen → 16 ADP + 6 H+ + H2 + 2 Ammonium + 16 Phosphate + 4 Ferredoxin (oxidized form 4:2)  (cytosol)
   Genes: NC_012778_1_1932

13. ECHH 0 (ECHH_0)
   H2 + 2 Ferredoxin (oxidized) 2[4Fe-4S] ⇌ 2 H+ + 2 Ferredoxin (reduced) 2[4Fe-4S]  (cytosol)

14. Biomass reaction (Growth)
   0.000215957 10-Formyltetrahydrofolate + 0.497466 L-Alanine + 0.000215957 S-Adenosyl-L-methionine + 0.286451 L-Arginine + 0.233442 L-Asparagine + 0.233442 L-Aspartate + 52.4155 ATP + 0.00504062 Calcium + 0.00504062 Chloride + 0.000557809 CoA + 9.68419e-05 Co2+ + 0.129292 CTP + 0.000686609 Cu2+ + 0.0886878 L-Cysteine + 0.0253397 DATP + 0.0261638 DCTP + 0.0261638 DGTP + 0.0253397 DTTP + 0.000215957 FAD + 0.00650293 Fe2+ + 0.00756142 Fe3+ + 0.254849 L-Glutamine + 0.254849 L-Glutamate + 0.59329 Glycine + 0.208303 GTP + 47.0666 H2O + 0.0917461 L-Histidine + 0.281354 L-Isoleucine + 0.189029 Potassium + 0.436303 L-Leucine + 0.332324 L-Lysine + 0.148832 L-Methionine + 0.00840103 Magnesium + 0.000215957 5,10-Methylenetetrahydrofolate + 0.000669178 Mn2+ + 9.68419e-05 Menaquinol 8 + 0.00177318 NAD+ + 0.000432883 NADP+ + 0.179414 L-Phenylalanine + 0.214074 L-Proline + 0.000215957 Pyridoxal 5'-phosphate + 0.000215957 Riboflavin + 0.208977 L-Serine + 0.004201 Sulfate + 0.000215957 5,6,7,8-Tetrahydrofolate + 0.000215957 Thiamine diphosphate + 0.245675 L-Threonine + 0.0550478 L-Tryptophan + 0.133541 L-Tyrosine + 0.0968419 Undecaprenyl-diphospho-N-acetylmuramoyl-(N-acetylglucosamine)-L-ala-D-glu-meso-2,6-diaminopimeloyl-D-ala-D-ala + 0.139553 UTP + 0.409798 L-Valine + 0.000330231 Zinc → 52.2462 ADP + 52.2462 H+ + 52.242 Phosphate + 0.749462 Diphosphate  (cytosol)

15. 3-ketoacyl-CoA thiolase (KAT5), EC 2.3.1.9
   3-Oxododecanoyl-CoA + CoA → Acetyl-CoA + Decanoyl-CoA (n-C10:0CoA)  (cytosol)

16. 3-ketoacyl-CoA thiolase (KAT6), EC 2.3.1.9
   3-Oxotetradecanoyl-CoA + CoA → Acetyl-CoA + Dodecanoyl-CoA (n-C12:0CoA)  (cytosol)

17. 3-ketoacyl-CoA thiolase (KAT7), EC 2.3.1.9
   3-Oxohexadecanoyl-CoA + CoA → Acetyl-CoA + Tetradecanoyl-CoA (n-C14:0CoA)  (cytosol)

18. KDOCT, EC 2.7.7.38
   CTP + 3-Deoxy-D-manno-2-octulosonate → CMP-3-deoxy-D-manno-octulosonate + Diphosphate  (cytosol)

19. OP4ENH3, EC 4.2.1.80
   H2O + 2-Oxopent-4-enoate → 4-Hydroxy-2-oxopentanoate  (cytosol)

20. Phosphoglucosamine mutase (PGAMTi), EC 5.4.2.10
   D-Glucosamine 6-phosphate → D-Glucosamine 1-phosphate  (cytosol)

21. SCYSSL (SCYSSL_1)
   2 Reduced glutathione + S-Sulfo-L-cysteine ⇌ L-Cysteine + Oxidized glutathione + H+ + Sulfite  (cytosol)

22. Xylose isomerase (XYLI2i), EC 5.3.1.5
   D-Fructose → D-Glucose  (cytosol)

23. Cysteine transaminase irreversible (CYSTAi), EC 2.6.1.3
   L-Glutamate + Mercaptopyruvate → 2-Oxoglutarate + L-Cysteine  (cytosol)

24. LL-diaminopimelate aminotransferase (DAPNH4T), EC 2.6.1.83
   LL-2,6-Diaminoheptanedioate + 2-Oxoglutarate → L-Glutamate + H+ + H2O + 2,3,4,5-Tetrahydrodipicolinate  (cytosol)
   Genes: NC_012778_1_619

Genes: NC_012778_1_387, NC_012778_1_1885, NC_012780_1_94, NC_012778_1_681, NC_012778_1_619, NC_012780_1_427, NC_012778_1_846, NC_012778_1_1552, NC_012778_1_1293, NC_012778_1_1932, NC_012778_1_684